Folate biosynthesis in Calothrix sp. 336/3
Subsystem of KBase model GCF_000734895.2, a genome-scale metabolic model of Calothrix sp. 336/3. It holds 16 reactions and 23 genes.
The model file names no subsystems; reactions are grouped by the subsystem or pathway that their identifiers have in BiGG, VMH, KEGG or MetaCyc, so a group may be only a fragment of its pathway.

- NADP + Tetrahydrobiopterin <=> NADPH + H+ + 6-Lactoyl-5,6,7,8-tetrahydropterin in the cytosol. Tetrahydrobiopterin:NADP+ oxidoreductase (EC 1.1.1.153), encoded by IJ00_RS07400.
- NADP + 6-Lactoyl-5,6,7,8-tetrahydropterin <=> NADPH + H+ + 6-Pyruvoyltetrahydropterin in the cytosol. 6-Lactoyl-5,6,7,8-tetrahydropterin:NADP+ 2'-oxidoreductase (EC 1.1.1.153, 1.1.1.220), encoded by IJ00_RS07400.
- 7,8-Dihydroneopterin 3'-triphosphate <=> Triphosphate + 6-Pyruvoyltetrahydropterin in the cytosol. 2-amino-4-hydroxy-6-(erythro-1,2,3-trihydroxypropyl) dihydropteridine triphosphate lyase (EC 4.2.3.12), encoded by IJ00_RS05290.
- L-Glutamine + Chorismate <=> L-Glutamate + ADC in the cytosol. chorismate:L-glutamine aminotransferase (EC 2.6.1.85), encoded by IJ00_RS05040 or IJ00_RS14205.
- ATP + L-Glutamate + Dihydropteroate => ADP + Phosphate + H+ + Dihydrofolate in the cytosol. 7,8-dihydropteroate:L-glutamate ligase (ADP-forming) (EC 6.3.2.12, 6.3.2.17), encoded by IJ00_RS15180.
- ATP + L-Glutamate + Tetrahydrofolate => ADP + Phosphate + H+ + THF-L-glutamate in the cytosol. Tetrahydrofolate:L-glutamate gamma-ligase (ADP-forming) (EC 6.3.2.17), encoded by IJ00_RS15180.
- ADC => Pyruvate + H+ + ABEE in the cytosol. 4-amino-4-deoxychorismate pyruvate-lyase (EC 4.1.3.38), encoded by IJ00_RS17530.
- ABEE + 2-Amino-4-hydroxy-6-hydroxymethyl-7-8-dihydropteridinediphosphate => PPi + H+ + Dihydropteroate in the cytosol. 2-amino-4-hydroxy-6-hydroxymethyl-7,8-dihydropteridine-diphosphate:4-aminobenzoate 2-amino-4-hydroxydihydropteridine-6-methenyltransferase (EC 2.5.1.15), encoded by IJ00_RS05220.
- ABEE + 6-hydroxymethyl dihydropterin <=> H2O + Dihydropteroate in the cytosol. 2-amino-4-hydroxy-6-hydroxymethyl-7,8-dihydropteridine:4-aminobenzoate 2-amino-4-hydroxydihydropteridine-6-methenyltransferase (EC 2.5.1.15), encoded by IJ00_RS05220.
- H2O + GTP => Formamidopyrimidine nucleoside triphosphate in the cytosol. GTP 8,9-hydrolase (EC 3.5.4.16), encoded by IJ00_RS07405 and IJ00_RS13415.
- H2O + Formamidopyrimidine nucleoside triphosphate <=> Formate + H+ + 2,5-Diaminopyrimidine nucleoside triphosphate in the cytosol. formamidopyrimidine nucleoside triphosphate amidohydrolase (EC 3.5.4.16), encoded by IJ00_RS07405 and IJ00_RS13415.
- 2,5-Diaminopyrimidine nucleoside triphosphate <=> 2,5-Diamino-6-(5'-triphosphoryl-3',4'-trihydroxy-2'-oxopentyl)- amino-4-oxopyrimidine in the cytosol. 2,5-Diaminopyrimidine nucleoside triphosphate mutase (EC 3.5.4.16), encoded by IJ00_RS07405 and IJ00_RS13415.
- 2,5-Diamino-6-(5'-triphosphoryl-3',4'-trihydroxy-2'-oxopentyl)- amino-4-oxopyrimidine => H2O + 7,8-Dihydroneopterin 3'-triphosphate in the cytosol. 2-Amino-4-hydroxy-6-(erythro-1,2,3-trihydroxypropyl) dihydropteridine triphosphate hydrolase (EC 3.5.4.16), encoded by IJ00_RS07405 and IJ00_RS13415.
- 3 H2O + 7,8-Dihydroneopterin 3'-triphosphate => 3 Phosphate + 3 H+ + Dihydroneopterin in the cytosol. 2-Amino-4-hydroxy-6-(erythro-1,2,3-trihydroxypropyl) dihydropteridine triphosphate phosphohydrolase (alkaline optimum) (EC 3.1.3.1), encoded by IJ00_RS06715 and IJ00_RS05110 and IJ00_RS23960 and IJ00_RS27260 and IJ00_RS26880 and IJ00_RS00485 and IJ00_RS00135 and IJ00_RS00480 and IJ00_RS00460 and IJ00_RS00475 and IJ00_RS00680 and IJ00_RS00130.
- Dihydroneopterin <=> Glycolaldehyde + 6-hydroxymethyl dihydropterin in the cytosol. 2-amino-4-hydroxy-6-(D-erythro-1,2,3-trihydroxypropyl)-7,8-dihydropteridine glycolaldehyde-lyase (EC 4.1.2.25), encoded by IJ00_RS23390.
- ATP + 6-hydroxymethyl dihydropterin <=> AMP + H+ + 2-Amino-4-hydroxy-6-hydroxymethyl-7-8-dihydropteridinediphosphate in the cytosol. ATP:2-amino-4-hydroxy-6-hydroxymethyl-7,8-dihydropteridine 6'-pyrophosphotransferase (EC 2.7.6.3), encoded by IJ00_RS21860.